Cardiolipin Biosynthesis CL(i-14:0/i-17:0/i-13:0/i-13:0) (SMP0063361, PW064320)

Organism: Homo sapiens
Category: Disease

Summary
Cardiolipin (CL) is an important component of the inner mitochondrial membrane where it constitutes about 20% of the total lipid composition. It is essential for the optimal function of numerous enzymes that are involved in mitochondrial energy metabolism. (Wikipedia) Cardiolipin biosynthesis occurs mainly in the mitochondria, but there also exists an alternative synthesis route for CDP-diacylglycerol that takes place in the endoplasmic reticulum. This second route may supplement this pathway. All membrane-localized enzymes are coloured dark green in the image. First, dihydroxyacetone phosphate (or glycerone phosphate) from glycolysis is used by the cytosolic enzyme glycerol-3-phosphate dehydrogenase [NAD(+)] to synthesize sn-glycerol 3-phosphate. Second, the mitochondrial outer membrane enzyme glycerol-3-phosphate acyltransferase esterifies an acyl-group to the sn-1 position of sn-glycerol 3-phosphate to form 1-acyl-sn-glycerol 3-phosphate (lysophosphatidic acid or LPA). Third, the enzyme 1-acyl-sn-glycerol-3-phosphate acyltransferase converts LPA into phosphatidic acid (PA or 1,2-diacyl-sn-glycerol 3-phosphate) by esterifying an acyl-group to the sn-2 position of the glycerol backbone. PA is then transferred to the inner mitochondrial membrane to continue cardiolipin synthesis. Fourth, magnesium-dependent phosphatidate cytidylyltransferase catalyzes the conversion of PA into CDP-diacylglycerol. Fifth, CDP-diacylglycerol--glycerol-3-phosphate 3-phosphatidyltransferase synthesizes phosphatidylglycerophosphate (PGP). Sixth, phosphatidylglycerophosphatase and protein-tyrosine phosphatase dephosphorylates PGP to form phosphatidylglycerol (PG). Last, cardiolipin synthase catalyzes the synthesis of cardiolipin by transferring a phosphatidyl group from a second CDP-diacylglycerol to PG. It requires a divalent metal cation cofactor. Newly synthesized cardiolipins undergo remodeling, a process carried out by the enzyme tafazzin. A mutated tafazzin gene disrupts this post-synthetic remodeling and causes Barth syndrome (BTHS), an X-linked human disease (PMID: 16973164). BTHS patients seem to lack acyl specificity and consequently, many potential cardiolipin species can exist (PMID: 16226238).

Steps
1. NADH + Dihydroxyacetone phosphate + Hydrogen Ion => NAD + Glycerol 3-phosphate; catalyst: Glycerol-3-phosphate dehydrogenase [NAD(+)], cytoplasmic (GPD1)
2. Isotetradecanoyl-CoA + Glycerol 3-phosphate => Coenzyme A + LPA(i-14:0/0:0); catalyst: Glycerol-3-phosphate acyltransferase 1, mitochondrial (GPAM)
3. LPA(i-14:0/0:0) + Isoheptadecanoyl-CoA => Coenzyme A + PA(i-14:0/i-17:0); catalyst: 1-acyl-sn-glycerol-3-phosphate acyltransferase epsilon (AGPAT5)
4. Cytidine triphosphate + PA(i-14:0/i-17:0) => CDP-DG(i-14:0/i-17:0) + Pyrophosphate; catalyst: Phosphatidate cytidylyltransferase 2 (CDS2); EC 2.7.7.41
5. CDP-DG(i-14:0/i-17:0) + Glycerol 3-phosphate => Cytidine monophosphate + PGP(i-14:0/i-17:0); catalyst: CDP-diacylglycerol--glycerol-3-phosphate 3-phosphatidyltransferase, mitochondrial (PGS1); EC 2.7.8.5
6. PGP(i-14:0/i-17:0) + Water => PG(i-14:0/i-17:0) + Phosphate; catalyst: Phosphatidylglycerophosphatase and protein-tyrosine phosphatase 1 (PTPMT1)
7. CDP-DG(i-13:0/i-13:0) + PG(i-14:0/i-17:0) => Cytidine monophosphate + CL(i-14:0/i-17:0/i-13:0/i-13:0); catalyst: Cardiolipin synthase (CRLS1)

Linked pathways
Glycolysis via Dihydroxyacetone phosphate

Proteins
Phosphatidate cytidylyltransferase 2 (CDS2, O95674); Cardiolipin synthase (CRLS1, Q9UJA2); CDP-diacylglycerol--glycerol-3-phosphate 3-phosphatidyltransferase, mitochondrial (PGS1, Q32NB8); Glycerol-3-phosphate acyltransferase 1, mitochondrial (GPAM, Q9HCL2); Glycerol-3-phosphate dehydrogenase [NAD(+)], cytoplasmic (GPD1, P21695); Phosphatidylglycerophosphatase and protein-tyrosine phosphatase 1 (PTPMT1, Q8WUK0); 1-acyl-sn-glycerol-3-phosphate acyltransferase epsilon (AGPAT5, Q9NUQ2)

Metabolites
CDP-DG(i-13:0/i-13:0); CDP-DG(i-14:0/i-17:0); CL(i-14:0/i-17:0/i-13:0/i-13:0); Coenzyme A; Cytidine monophosphate; Cytidine triphosphate; Dihydroxyacetone phosphate; Glycerol 3-phosphate; Hydrogen Ion; Isoheptadecanoyl-CoA; Isotetradecanoyl-CoA; LPA(i-14:0/0:0); NAD; NADH; PA(i-14:0/i-17:0); PG(i-14:0/i-17:0); PGP(i-14:0/i-17:0); Phosphate; Pyrophosphate; Water

References
PMID 16678169, PMID 21173190, PMID 22409430, PMID 18238778, PMID 16460752, PMID 24549054, PMID 7772607, PMID 14702039, PMID 17974005